ClAceto2 (MartinsMednis/ModeRator): Citrate Cycle (TCA Cycle)
Organism: Clostridium acetobutylicum ATCC 824
8 reactions and 6 genes.

reaction | equation | compartment | EC | gene rule | PMID
R00342: (S)-malate:NAD+ oxidoreductase | NADH + Oxaloacetate + 1.01 H+ => NAD+ + (S)-Malate | cytoplasm | 1.1.1.37 | CAC0566 | -
R01082: (S)-malate hydro-lyase (fumarate-forming) | (S)-Malate => H2O + 0.01 H+ + Fumarate | cytoplasm | 4.2.1.2 | CAC3090|CAC3091 | -
R01324: citrate hydroxymutase | Citrate => Isocitrate | cytoplasm | 4.2.1.3 | CAC0971 | -
R00709: Isocitrate:NAD+ oxidoreductase (decarboxylating) | NAD+ + Isocitrate => NADH + CO2 + 2-Oxoglutarate + 0.02 H+ | cytoplasm | 1.1.1.41, 1.1.1.286 | CAC0972 | -
R01197: 2-oxoglutarate:ferredoxin oxidoreductase (decarboxylating) | CoA + 2-Oxoglutarate + Oxidized ferredoxin => CO2 + H+ + Succinyl-CoA + Reduced ferredoxin | cytoplasm | 1.2.7.3 | CAC2458|CAC2459 | -
R07353: 6-(2-Amino-2-carboxyethyl)-7,8-dioxo-7,8-dihydroquinoline-2,4- | Succinyl-CoA + Oxidized ferredoxin => CoA + Succinate + 2.96 H+ + Reduced ferredoxin | cytoplasm | 1.2.7.- | CAC2229 | -
R01325: citrate hydro-lyase (cis-aconitate-forming) | 0.01 H+ + Citrate => H2O + cis-Aconitate | cytoplasm | 4.2.1.3, 4.2.1.4 | CAC0971 | -
R01900: isocitrate hydro-lyase (cis-aconitate-forming) | H2O + cis-Aconitate => 0.01 H+ + Isocitrate | cytoplasm | 4.2.1.3 | CAC0971 | -